Arginine and proline metabolism in an organism or community that the file does not name
Subsystem of EaedisUSNM41457 (maureencarey/paradigm), a genome-scale metabolic model of an organism or community that the file does not name. It holds 6 reactions and 2 genes.
The model file names no subsystems; reactions are grouped by the subsystem or pathway that their identifiers have in BiGG, VMH, KEGG or MetaCyc, so a group may be only a fragment of its pathway.

1. Aminopeptidase (pro-gly)
   H2O + L-Prolinylglycine → Glycine + L-Proline  (cytosol)
   Genes: EDEG_01714-t26_1-p1 or EDEG_01827-t26_1-p1

2. Glutamate 5-kinase, EC 2.7.2.11
   ATP + L-Glutamate → ADP + L-Glutamate 5-phosphate  (cytosol)

3. Glutamate-5-semialdehyde dehydrogenase, EC 1.2.1.41
   L-Glutamate 5-phosphate + H+ + Nicotinamide adenine dinucleotide phosphate - reduced → L-Glutamate 5-semialdehyde + Nicotinamide adenine dinucleotide phosphate + Phosphate  (cytosol)

4. L-glutamate 5-semialdehyde dehydratase (spontaneous)
   L-Glutamate 5-semialdehyde ⇌ 1-Pyrroline-5-carboxylate + H2O + H+  (cytosol)

5. Pyrroline-5-carboxylate reductase(nadh), EC 1.5.1.2, 1.5.99.8
   1-Pyrroline-5-carboxylate + 2 H+ + Nicotinamide adenine dinucleotide - reduced → Nicotinamide adenine dinucleotide + L-Proline  (cytosol)

6. Pyrroline-5-carboxylate reductase, EC 1.5.1.2
   1-Pyrroline-5-carboxylate + 2 H+ + Nicotinamide adenine dinucleotide phosphate - reduced → Nicotinamide adenine dinucleotide phosphate + L-Proline  (cytosol)

Genes: EDEG_01714-t26_1-p1, EDEG_01827-t26_1-p1